Cardiolipin Biosynthesis CL(i-12:0/i-16:0/a-17:0/a-15:0)[rac] (PW602213)

Organism: Bos taurus
Category: Metabolic
Propagated by homology from PW458569

Description
Cardiolipin (CL) is an important component of the inner mitochondrial membrane where it constitutes about 20% of the total lipid composition. It is essential for the optimal function of numerous enzymes that are involved in mitochondrial energy metabolism (Wikipedia). Cardiolipin biosynthesis occurs mainly in the mitochondria, but there also exists an alternative synthesis route for CDP-diacylglycerol that takes place in the endoplasmic reticulum. This second route may supplement this pathway. All membrane-localized enzymes are coloured dark green in the image. First, dihydroxyacetone phosphate (or glycerone phosphate) from glycolysis is used by the cytosolic enzyme glycerol-3-phosphate dehydrogenase [NAD(+)] to synthesize sn-glycerol 3-phosphate. Second, the mitochondrial outer membrane enzyme glycerol-3-phosphate acyltransferase esterifies an acyl-group to the sn-1 position of sn-glycerol 3-phosphate to form 1-acyl-sn-glycerol 3-phosphate (lysophosphatidic acid or LPA). Third, the enzyme 1-acyl-sn-glycerol-3-phosphate acyltransferase converts LPA into phosphatidic acid (PA or 1,2-diacyl-sn-glycerol 3-phosphate) by esterifying an acyl-group to the sn-2 position of the glycerol backbone. PA is then transferred to the inner mitochondrial membrane to continue cardiolipin synthesis. Fourth, magnesium-dependent phosphatidate cytidylyltransferase catalyzes the conversion of PA into CDP-diacylglycerol. Fifth, CDP-diacylglycerol--glycerol-3-phosphate 3-phosphatidyltransferase synthesizes phosphatidylglycerophosphate (PGP). Sixth, phosphatidylglycerophosphatase and protein-tyrosine phosphatase dephosphorylates PGP to form phosphatidylglycerol (PG). Last, cardiolipin synthase catalyzes the synthesis of cardiolipin by transferring a phosphatidyl group from a second CDP-diacylglycerol to PG. It requires a divalent metal cation cofactor.

Reactions among these elements
1. Dihydroxyacetone phosphate + NADH => Glycerol 3-phosphate + NAD; catalyst: Glycerol-3-phosphate dehydrogenase [NAD(+)], cytoplasmic (GPD1)
2. Isododecanoyl-CoA + Glycerol 3-phosphate => Coenzyme A + LysoPA(i-12:0/0:0); catalyst: Glycerol-3-phosphate acyltransferase
3. LysoPA(i-12:0/0:0) + Isohexadecanoyl-CoA => PA(i-12:0/i-16:0) + Coenzyme A; catalyst: 1-Acyl-sn-glycerol-3-phosphate acyltransferase epsilon
4. Cytidine triphosphate + PA(i-12:0/i-16:0) => Pyrophosphate + CDP-DG(i-12:0/i-16:0); catalyst: Phosphatidate cytidylyltransferase 2
5. CDP-DG(i-12:0/i-16:0) + Glycerol 3-phosphate => PGP(i-12:0/i-16:0) + Cytidine monophosphate; catalyst: CDP-diacylglycerol--glycerol-3-phosphate 3-phosphatidyltransferase, mitochondrial

Proteins
Glycerol-3-phosphate dehydrogenase [NAD(+)], cytoplasmic (GPD1, Q5EA88); Glycerol-3-phosphate dehydrogenase [NAD(+)], cytoplasmic (GPD1, Q2HJE6); Phosphatidate cytidylyltransferase 2 (CDS2, A0JNC1); CDP-diacylglycerol--glycerol-3-phosphate 3-phosphatidyltransferase, mitochondrial (PGS1, Q2KJ28); Glycerol-3-phosphate acyltransferase; 1-Acyl-sn-glycerol-3-phosphate acyltransferase epsilon; Phosphatidylglycerophosphatase and protein-tyrosine phosphatase 1; Cardiolipin synthase

Genes in the diagram
GPAM, AGPAT4, PTPMT1, CRLS1

Metabolites
CDP-DG(a-17:0/a-15:0); CDP-DG(i-12:0/i-16:0); Coenzyme A; Cytidine monophosphate; Cytidine triphosphate; Dihydroxyacetone phosphate; Glycerol 3-phosphate; Hydrogen Ion; Isododecanoyl-CoA; Isohexadecanoyl-CoA; LysoPA(i-12:0/0:0); NAD; NADH; PA(i-12:0/i-16:0); PG(16:0/16:0); PGP(i-12:0/i-16:0); Phosphate; Pyrophosphate; Water